One subsystem of S1SBMLmodel (Benjamin-Reyes-S/MitoCore-curation-workflow), a genome-scale metabolic model of Homo sapiens: 14 reactions and 11 genes.

- CO2 [cytosol] ⇌ CO2 [mitochondrion]. CO2tm CO2 transport (diffusion), mitochondrial, no gene assigned.
- Oxygen [cytosol] ⇌ Oxygen [mitochondrion]. O2tm O2 transport (diffusion), no gene assigned.
- Cyanide ion [cytosol] ⇌ Cyanide ion [mitochondrion]. CYANtm Cyanide transport via diffusion, no gene assigned.
- Thiocyanate [mitochondrion] + 0.82 Proton Motive Force [cytosol] ⇌ Thiocyanate [cytosol] + 0.82 Proton Motive Force [mitochondrion]. TCYNTtmB MitoCore Thiocyanate transport via diffusion (mitochondrial), no gene assigned.
- Phosphocreatine [mitochondrion] + 0.82 Proton Motive Force [cytosol] ⇌ Phosphocreatine [cytosol] + 0.82 Proton Motive Force [mitochondrion]. PCREATtmdiffirB MitoCore Phosphocreatine transport to/from mitochondria, no gene assigned.
- Ammonia [cytosol] + 0.82 Proton Motive Force [cytosol] ⇌ Ammonia [mitochondrion] + 0.82 Proton Motive Force [mitochondrion]. r0838B MitoCore Ammonia free diffusion, no gene assigned.
- HCO3- [cytosol] ⇌ HCO3- [mitochondrion]. r0941 Bicarbonate diffusion, no gene assigned.
- Biomass [cytosol] ⇌ Biomass [mitochondrion]. Biomasst MitoCore Biomass pseudo transport, no gene assigned.
- H2O [cytosol] → H2O [mitochondrion]. H2Otm H2O transport, mitochondrial, encoded by AQP6 or SLC5A1 or AQP8 or AQP10 or AQP5 or AQP7 or AQP3 or AQP2 or AQP4 or AQP1.
- H2O [mitochondrion] → H2O [cytosol]. H2Otm H2O transport, mitochondrial, encoded by AQP6 or SLC5A1 or AQP8 or AQP10 or AQP5 or AQP7 or AQP3 or AQP2 or AQP4 or AQP1.
- Glycerol [cytosol] → Glycerol [mitochondrion]. GLYCtm glycerol transport, encoded by AQP7 or AQP3.
- Glycerol [mitochondrion] → Glycerol [cytosol]. GLYCtm glycerol transport, encoded by AQP7 or AQP3.
- Creatine [cytosol] → Creatine [mitochondrion]. CREATtmdiffir Creatine transport to/from mitochondria, encoded by SLC6A8.
- Creatine [mitochondrion] → Creatine [cytosol]. CREATtmdiffir Creatine transport to/from mitochondria, encoded by SLC6A8.

Subsystem: Mitochondrial transport - diffusion / artificial